Pathway: Microbial metabolism in diverse environments - Sphingobium sp. TKS (part 1 of 3)
KEGG pathway spht01120
Organism: Sphingobium sp. TKS (Prokaryotes > Bacteria > Alphaproteobacteria > Sphingobium)
Projected from a reference pathway through KEGG orthologs, so not all of it need apply to this organism.
Class: Pathway map

## Pentose phosphate pathway (Pentose phosphate cycle) (module M00004, complete in this genome)
1) beta-D-Glucose 6-phosphate <=> D-Glucono-1,5-lactone 6-phosphate. beta-D-Glucose 6-phosphate + NADP+ <=> D-Glucono-1,5-lactone 6-phosphate + NADPH + H+ (R02736, EC 1.1.1.363, 1.1.1.49). Catalysed by glucose-6-phosphate 1-dehydrogenase: K426_10050, K426_14195, K426_27955. Alternatively: beta-D-Glucose 6-phosphate + NAD+ <=> D-Glucono-1,5-lactone 6-phosphate + NADH + H+ (R10907, EC 1.1.1.363). Catalysed by glucose-6-phosphate 1-dehydrogenase: K426_10050, K426_14195, K426_27955.
2) D-Glucono-1,5-lactone 6-phosphate <=> 6-Phospho-D-gluconate. D-Glucono-1,5-lactone 6-phosphate + H2O <=> 6-Phospho-D-gluconate (R02035, EC 3.1.1.31). Catalysed by 6-phosphogluconolactonase: K426_14180, K426_27970.
3) 6-Phospho-D-gluconate <=> D-Ribulose 5-phosphate. 6-Phospho-D-gluconate + NADP+ <=> D-Ribulose 5-phosphate + CO2 + NADPH + H+ (R01528, EC 1.1.1.44). Catalysed by 6-phosphogluconate dehydrogenase: K426_10045, K426_27950. Alternatively: 6-Phospho-D-gluconate + NAD+ <=> D-Ribulose 5-phosphate + CO2 + NADH + H+ (R10221, EC 1.1.1.343). Catalysed by 6-phosphogluconate dehydrogenase: K426_10045, K426_27950.
4) D-Ribulose 5-phosphate <=> D-Xylulose 5-phosphate (R01529, EC 5.1.3.1). Catalysed by ribulose-phosphate 3-epimerase: K426_10060, K426_20585.
5) From the product of step 3: D-Ribulose 5-phosphate <=> D-Ribose 5-phosphate. D-Ribose 5-phosphate <=> D-Ribulose 5-phosphate (R01056, EC 5.3.1.6). Catalysed by ribose 5-phosphate isomerase A: K426_10030, K426_27935; ribose 5-phosphate isomerase B: K426_12345.
6) D-Ribose 5-phosphate + D-Xylulose 5-phosphate <=> Sedoheptulose 7-phosphate + D-Glyceraldehyde 3-phosphate. Sedoheptulose 7-phosphate + D-Glyceraldehyde 3-phosphate <=> D-Ribose 5-phosphate + D-Xylulose 5-phosphate (R01641, EC 2.2.1.1). Catalysed by transketolase: K426_07865, K426_10035, K426_27940.
7) Sedoheptulose 7-phosphate + D-Glyceraldehyde 3-phosphate <=> D-Erythrose 4-phosphate + D-Fructose 6-phosphate (R08575, EC 2.2.1.2). Catalysed by transaldolase: K426_15385; transaldolase / glucose-6-phosphate isomerase: K426_10040, K426_27945.
8) D-Erythrose 4-phosphate + D-Xylulose 5-phosphate <=> D-Fructose 6-phosphate + D-Glyceraldehyde 3-phosphate. D-Fructose 6-phosphate + D-Glyceraldehyde 3-phosphate <=> D-Erythrose 4-phosphate + D-Xylulose 5-phosphate (R01067, EC 2.2.1.1). Catalysed by transketolase: K426_07865, K426_10035, K426_27940.
9) D-Fructose 6-phosphate <=> alpha-D-Glucose 6-phosphate. alpha-D-Glucose 6-phosphate <=> D-Fructose 6-phosphate (R13199, EC 5.3.1.9). Catalysed by glucose-6-phosphate isomerase: pgi (K426_13265); transaldolase / glucose-6-phosphate isomerase: K426_10040, K426_27945.
10) alpha-D-Glucose 6-phosphate <=> beta-D-Glucose 6-phosphate (R02739, EC 5.3.1.9). Catalysed by glucose-6-phosphate isomerase: pgi; transaldolase / glucose-6-phosphate isomerase: K426_10040, K426_27945.

## Benzoate degradation, benzoate => catechol / methylbenzoate => methylcatechol (module M00551, complete in this genome)
1) Benzoate <=> (1R,6S)-1,6-Dihydroxycyclohexa-2,4-diene-1-carboxylate. Benzoate + NADH + H+ + Oxygen <=> (1R,6S)-1,6-Dihydroxycyclohexa-2,4-diene-1-carboxylate + NAD+ (R05621, EC 1.14.12.10). Catalysed by benzoate/toluate 1,2-dioxygenase subunit alpha: K426_21234; benzoate/toluate 1,2-dioxygenase subunit beta: K426_21229; benzoate/toluate 1,2-dioxygenase reductase component: K426_04820, K426_12635.
2) (1R,6S)-1,6-Dihydroxycyclohexa-2,4-diene-1-carboxylate <=> Catechol. (1R,6S)-1,6-Dihydroxycyclohexa-2,4-diene-1-carboxylate + NAD+ <=> Catechol + NADH + CO2 + H+ (R00813, EC 1.3.1.25). Catalysed by dihydroxycyclohexadiene carboxylate dehydrogenase: benD (K426_21224).
3) New starting compound: Toluate <=> cis-1,2-Dihydroxy-4-methylcyclohexa-3,5-diene-1-carboxylate. Toluate + Oxygen + NADH + H+ <=> cis-1,2-Dihydroxy-4-methylcyclohexa-3,5-diene-1-carboxylate + NAD+ (R05290, EC 1.14.12.-). Catalysed by benzoate/toluate 1,2-dioxygenase subunit alpha: K426_21234; benzoate/toluate 1,2-dioxygenase subunit beta: K426_21229; benzoate/toluate 1,2-dioxygenase reductase component: K426_04820, K426_12635.
4) cis-1,2-Dihydroxy-4-methylcyclohexa-3,5-diene-1-carboxylate <=> 4-Methylcatechol. cis-1,2-Dihydroxy-4-methylcyclohexa-3,5-diene-1-carboxylate + NAD+ <=> 4-Methylcatechol + CO2 + NADH + H+ (R05292, EC 1.3.1.67). Catalysed by dihydroxycyclohexadiene carboxylate dehydrogenase: benD.
5) New starting compound: o-Toluate <=> 1,2-Dihydroxy-6-methylcyclohexa-3,5-dienecarboxylate. o-Toluate + Oxygen + NADH + H+ <=> 1,2-Dihydroxy-6-methylcyclohexa-3,5-dienecarboxylate + NAD+ (R05428, EC 1.14.12.-). Catalysed by benzoate/toluate 1,2-dioxygenase subunit alpha: K426_21234; benzoate/toluate 1,2-dioxygenase subunit beta: K426_21229; benzoate/toluate 1,2-dioxygenase reductase component: K426_04820, K426_12635.
6) 1,2-Dihydroxy-6-methylcyclohexa-3,5-dienecarboxylate <=> 2,3-Dihydroxytoluene. 1,2-Dihydroxy-6-methylcyclohexa-3,5-dienecarboxylate + NAD+ <=> 2,3-Dihydroxytoluene + NADH + CO2 + H+ (R05314, EC 1.3.1.68). Catalysed by dihydroxycyclohexadiene carboxylate dehydrogenase: benD.
7) New starting compound: m-Methylbenzoate <=> 1,6-Dihydroxy-5-methylcyclohexa-2,4-dienecarboxylate. m-Methylbenzoate + NADH + Oxygen + H+ <=> 1,6-Dihydroxy-5-methylcyclohexa-2,4-dienecarboxylate + NAD+ (R05665, EC 1.14.12.-). Catalysed by benzoate/toluate 1,2-dioxygenase subunit alpha: K426_21234; benzoate/toluate 1,2-dioxygenase subunit beta: K426_21229; benzoate/toluate 1,2-dioxygenase reductase component: K426_04820, K426_12635.
8) 1,6-Dihydroxy-5-methylcyclohexa-2,4-dienecarboxylate <=> 2,3-Dihydroxytoluene. 1,6-Dihydroxy-5-methylcyclohexa-2,4-dienecarboxylate + NAD+ <=> 2,3-Dihydroxytoluene + CO2 + NADH + H+ (R05309, EC 1.3.1.-). Catalysed by dihydroxycyclohexadiene carboxylate dehydrogenase: benD.

## Ectoine biosynthesis, aspartate => ectoine (module M00033, complete in this genome)
1) L-Aspartate <=> 4-Phospho-L-aspartate. ATP + L-Aspartate <=> ADP + 4-Phospho-L-aspartate (R00480, EC 2.7.2.4). Catalysed by aspartate kinase: K426_06755, K426_26470.
2) 4-Phospho-L-aspartate <=> L-Aspartate 4-semialdehyde. L-Aspartate 4-semialdehyde + Orthophosphate + NADP+ <=> 4-Phospho-L-aspartate + NADPH + H+ (R02291, EC 1.2.1.11). Catalysed by aspartate-semialdehyde dehydrogenase: K426_13185.
3) L-Aspartate 4-semialdehyde <=> L-2,4-Diaminobutanoate. L-Glutamate + L-Aspartate 4-semialdehyde <=> 2-Oxoglutarate + L-2,4-Diaminobutanoate (R06977, EC 2.6.1.76). Catalysed by diaminobutyrate-2-oxoglutarate transaminase: K426_26455.
4) L-2,4-Diaminobutanoate <=> N(gamma)-Acetyldiaminobutyrate. L-2,4-Diaminobutanoate + Acetyl-CoA <=> N(gamma)-Acetyldiaminobutyrate + CoA (R06978, EC 2.3.1.178). Catalysed by L-2,4-diaminobutyric acid acetyltransferase: K426_26450.
5) N(gamma)-Acetyldiaminobutyrate <=> Ectoine. N(gamma)-Acetyldiaminobutyrate <=> H2O + Ectoine (R06979, EC 4.2.1.108). Catalysed by L-ectoine synthase: ectC (K426_26460).

## Entner-Doudoroff pathway, glucose-6P => glyceraldehyde-3P + pyruvate (module M00008, complete in this genome)
1) beta-D-Glucose 6-phosphate <=> D-Glucono-1,5-lactone 6-phosphate. Reaction R02736 (K426_10050, K426_14195, K426_27955), as in step 1 of module M00004.
2) D-Glucono-1,5-lactone 6-phosphate <=> 6-Phospho-D-gluconate. Reaction R02035 (K426_14180, K426_27970), as in step 2 of module M00004.
3) 6-Phospho-D-gluconate <=> 2-Dehydro-3-deoxy-6-phospho-D-gluconate. 6-Phospho-D-gluconate <=> 2-Dehydro-3-deoxy-6-phospho-D-gluconate + H2O (R02036, EC 4.2.1.12). Catalysed by phosphogluconate dehydratase: K426_14200.
4) 2-Dehydro-3-deoxy-6-phospho-D-gluconate <=> D-Glyceraldehyde 3-phosphate + Pyruvate (R05605, EC 4.1.2.14). Catalysed by 2-dehydro-3-deoxyphosphogluconate aldolase / (4S)-4-hydroxy-2-oxoglutarate aldolase: K426_14210.

## Assimilatory sulfate reduction, sulfate => H2S (module M00176, complete in this genome)
1) Sulfate <=> Adenylyl sulfate. ATP + Sulfate <=> Diphosphate + Adenylyl sulfate (R00529, EC 2.7.7.4). Catalysed by bifunctional enzyme CysN/CysC: K426_22194, K426_24339; sulfate adenylyltransferase subunit 2: K426_22199, K426_24334.
2) Adenylyl sulfate <=> 3'-Phosphoadenylyl sulfate. ATP + Adenylyl sulfate <=> ADP + 3'-Phosphoadenylyl sulfate (R00509, EC 2.7.1.25). Catalysed by bifunctional enzyme CysN/CysC: K426_22194, K426_24339.
3) 3'-Phosphoadenylyl sulfate <=> Sulfite. Thioredoxin + 3'-Phosphoadenylyl sulfate <=> Thioredoxin disulfide + Sulfite + Adenosine 3',5'-bisphosphate (R02021, EC 1.8.4.8). Catalysed by phosphoadenosine phosphosulfate reductase: K426_08620.
4) Sulfite <=> Hydrogen sulfide. Hydrogen sulfide + 3 NADP+ + 3 H2O <=> Sulfite + 3 NADPH + 3 H+ (R00858, EC 1.8.1.2). Catalysed by sulfite reductase (NADPH) flavoprotein alpha-component: K426_02970, K426_10590, K426_28395; sulfite reductase (NADPH) hemoprotein beta-component: K426_02965, K426_08630, K426_10595.

## Catechol ortho-cleavage, catechol => 3-oxoadipate (module M00568, complete in this genome)
1) Catechol <=> cis,cis-Muconate. Catechol + Oxygen <=> cis,cis-Muconate (R00817, EC 1.13.11.1). Catalysed by catechol 1,2-dioxygenase: K426_02705, K426_21239, K426_22174.
2) cis,cis-Muconate <=> (S)-5-Oxo-2,5-dihydrofuran-2-acetate (R06989, EC 5.5.1.1). Catalysed by muconate cycloisomerase: K426_02220, K426_21249.
3) (S)-5-Oxo-2,5-dihydrofuran-2-acetate <=> 2-Oxo-2,3-dihydrofuran-5-acetate (R06990, EC 5.3.3.4). Catalysed by muconolactone D-isomerase: K426_21244.
4) 2-Oxo-2,3-dihydrofuran-5-acetate <=> 3-Oxoadipate. 2-Oxo-2,3-dihydrofuran-5-acetate + H2O <=> 3-Oxoadipate (R02991, EC 3.1.1.24). Catalysed by 3-oxoadipate enol-lactonase: K426_21204, K426_30070.

## Assimilatory nitrate reduction, nitrate => ammonia (module M00531, complete in this genome)
1) Nitrate <=> Nitrite. Nitrite + Acceptor + H2O <=> Nitrate + Reduced acceptor (R00798, EC 1.7.99.-). Catalysed by assimilatory nitrate reductase catalytic subunit: K426_06215, K426_06705.
2) Nitrite <=> Ammonia. Ammonia + 3 NAD+ + 2 H2O <=> Nitrite + 3 NADH + 3 H+ (R00787, EC 1.7.1.4). Catalysed by nitrite reductase [NAD(P)H] small subunit: K426_06210; nitrite reductase [NAD(P)H] large subunit: K426_06205. Alternatively: Ammonia + 3 NADP+ + 2 H2O <=> Nitrite + 3 NADPH + 3 H+ (R00789, EC 1.7.1.4). Catalysed by nitrite reductase [NAD(P)H] small subunit: K426_06210; nitrite reductase [NAD(P)H] large subunit: K426_06205.

## Phosphate acetyltransferase-acetate kinase pathway, acetyl-CoA => acetate (module M00579, complete in this genome)
1) Acetyl-CoA <=> Acetyl phosphate. Acetyl-CoA + Orthophosphate <=> CoA + Acetyl phosphate (R00230, EC 2.3.1.8). Catalysed by phosphate acetyltransferase: K426_10260, K426_19275.
2) Acetyl phosphate <=> Acetate. ATP + Acetate <=> ADP + Acetyl phosphate (R00315, EC 2.7.2.1). Catalysed by acetate kinase: K426_10255, K426_19270.

## CAM (Crassulacean acid metabolism), dark (module M00168, complete in this genome)
1) Phosphoenolpyruvate + CO2 <=> Oxaloacetate. Orthophosphate + Oxaloacetate <=> H2O + Phosphoenolpyruvate + CO2 (R00345, EC 4.1.1.31). Catalysed by phosphoenolpyruvate carboxylase: K426_03855.
2) Oxaloacetate <=> (S)-Malate. (S)-Malate + NAD+ <=> Oxaloacetate + NADH + H+ (R00342, EC 1.1.1.37). Catalysed by malate dehydrogenase: K426_14880.

## CAM (Crassulacean acid metabolism), light (module M00169, complete in this genome)
1) (S)-Malate <=> Pyruvate + CO2. (S)-Malate + NADP+ <=> Pyruvate + CO2 + NADPH + H+ (R00216, EC 1.1.1.40). Catalysed by malate dehydrogenase (oxaloacetate-decarboxylating)(NADP+): K426_12425, K426_20945.
2) Pyruvate <=> Phosphoenolpyruvate. ATP + Pyruvate + Orthophosphate <=> AMP + Phosphoenolpyruvate + Diphosphate (R00206, EC 2.7.9.1). Catalysed by pyruvate, orthophosphate dikinase: K426_13555.

## Reductive pentose phosphate cycle (Calvin cycle) (module M00165, partly present)
1) CO2 + D-Ribulose 1,5-bisphosphate <=> 3-Phospho-D-glycerate. Reaction R00024. No gene is listed for this step.
2) 3-Phospho-D-glycerate <=> 3-Phospho-D-glyceroyl phosphate. ATP + 3-Phospho-D-glycerate <=> ADP + 3-Phospho-D-glyceroyl phosphate (R01512, EC 2.7.2.3). Catalysed by phosphoglycerate kinase: pgk (K426_07875).
3) 3-Phospho-D-glyceroyl phosphate <=> D-Glyceraldehyde 3-phosphate. D-Glyceraldehyde 3-phosphate + Orthophosphate + NAD+ <=> 3-Phospho-D-glyceroyl phosphate + NADH + H+ (R01061, EC 1.2.1.12). Catalysed by glyceraldehyde 3-phosphate dehydrogenase (phosphorylating): K426_07870.
4) D-Glyceraldehyde 3-phosphate <=> Glycerone phosphate (R01015, EC 5.3.1.1). Catalysed by triosephosphate isomerase (TIM): K426_15755.
5) D-Glyceraldehyde 3-phosphate + Glycerone phosphate <=> D-Fructose 1,6-bisphosphate. D-Fructose 1,6-bisphosphate <=> Glycerone phosphate + D-Glyceraldehyde 3-phosphate (R01068, EC 4.1.2.13). Catalysed by fructose-bisphosphate aldolase, class I: K426_07880; fructose-bisphosphate aldolase, class I: K426_10175.
6) D-Fructose 1,6-bisphosphate <=> D-Fructose 6-phosphate. D-Fructose 1,6-bisphosphate + H2O <=> D-Fructose 6-phosphate + Orthophosphate (R00762, EC 3.1.3.11). Catalysed by fructose-1,6-bisphosphatase I: K426_07245; fructose-1,6-bisphosphatase II / sedoheptulose-1,7-bisphosphatase: glpX (K426_17990).
7) D-Fructose 6-phosphate + D-Glyceraldehyde 3-phosphate <=> D-Erythrose 4-phosphate + D-Xylulose 5-phosphate. Reaction R01067 (K426_07865, K426_10035, K426_27940), as in step 8 of module M00004.
8) D-Erythrose 4-phosphate + Glycerone phosphate <=> Sedoheptulose 1,7-bisphosphate. Sedoheptulose 1,7-bisphosphate <=> Glycerone phosphate + D-Erythrose 4-phosphate (R01829, EC 4.1.2.13). Catalysed by fructose-bisphosphate aldolase, class I: K426_07880; fructose-bisphosphate aldolase, class I: K426_10175.
9) From the product of step 7: D-Erythrose 4-phosphate + D-Fructose 6-phosphate <=> Sedoheptulose 7-phosphate + D-Glyceraldehyde 3-phosphate. Reaction R08575 (K426_15385, K426_10040, K426_27945), as in step 7 of module M00004.
10) From the product of step 8: Sedoheptulose 1,7-bisphosphate <=> Sedoheptulose 7-phosphate. Sedoheptulose 1,7-bisphosphate + H2O <=> Sedoheptulose 7-phosphate + Orthophosphate (R01845, EC 3.1.3.11, 3.1.3.37). Catalysed by fructose-1,6-bisphosphatase II / sedoheptulose-1,7-bisphosphatase: glpX.
11) Sedoheptulose 7-phosphate + D-Glyceraldehyde 3-phosphate <=> D-Ribose 5-phosphate + D-Xylulose 5-phosphate. Reaction R01641 (K426_07865, K426_10035, K426_27940), as in step 6 of module M00004.
12) D-Ribose 5-phosphate <=> D-Ribulose 5-phosphate. Reaction R01056 (K426_10030, K426_27935, K426_12345), as in step 5 of module M00004.
13) From the product of step 11: D-Xylulose 5-phosphate <=> D-Ribulose 5-phosphate. Reaction R01529 (K426_10060, K426_20585), as in step 4 of module M00004.
14) D-Ribulose 5-phosphate <=> D-Ribulose 1,5-bisphosphate. Reaction R01523. No gene is listed for this step.

## Reductive citrate cycle (Arnon-Buchanan cycle) (module M00173, partly present)
1) Acetyl-CoA <=> Pyruvate. Reaction R01196 or R10866. No gene is listed for this step.
2) Pyruvate <=> Phosphoenolpyruvate. ATP + Pyruvate + H2O <=> AMP + Phosphoenolpyruvate + Orthophosphate (R00199, EC 2.7.9.2). Catalysed by pyruvate, water dikinase: K426_10165, K426_19105, K426_26935. Alternatively: Reaction R00206 (K426_13555), as in step 2 of module M00169.
3) Phosphoenolpyruvate <=> Oxaloacetate. Reaction R00345 (K426_03855), as in step 1 of module M00168.
4) Oxaloacetate <=> (S)-Malate. Reaction R00342 (K426_14880), as in step 2 of module M00168.
5) (S)-Malate <=> Fumarate. (S)-Malate <=> Fumarate + H2O (R01082, EC 4.2.1.2). Catalysed by fumarate hydratase, class I: K426_18195; fumarate hydratase, class II: fumC (K426_08790).
6) Fumarate <=> Succinate. Quinone + Succinate <=> Hydroquinone + Fumarate (R02164, EC 1.3.5.1). Catalysed by succinate dehydrogenase flavoprotein subunit: sdhA (K426_06545); succinate dehydrogenase iron-sulfur subunit: sdhB (K426_14895); succinate dehydrogenase cytochrome b subunit: K426_06535; succinate dehydrogenase membrane anchor subunit: K426_06540.
7) Succinate <=> Succinyl-CoA. ATP + Succinate + CoA <=> ADP + Orthophosphate + Succinyl-CoA (R00405, EC 6.2.1.5). Catalysed by succinyl-CoA synthetase alpha subunit: K426_14875; succinyl-CoA synthetase beta subunit: sucC (K426_07310).
8) Succinyl-CoA <=> 2-Oxoglutarate. Reaction R01197. No gene is listed for this step.
9) 2-Oxoglutarate <=> Isocitrate. Isocitrate + NADP+ <=> 2-Oxoglutarate + CO2 + NADPH + H+ (R00267, EC 1.1.1.42). Catalysed by isocitrate dehydrogenase: K426_14810.
10) Isocitrate <=> cis-Aconitate. Isocitrate <=> cis-Aconitate + H2O (R01900, EC 4.2.1.3). Catalysed by aconitate hydratase A / 2-methylisocitrate dehydratase: K426_14545.
11) cis-Aconitate <=> Citrate. Citrate <=> cis-Aconitate + H2O (R01325, EC 4.2.1.3). Catalysed by aconitate hydratase A / 2-methylisocitrate dehydratase: K426_14545.
12) Citrate <=> (3S)-Citryl-CoA. Reaction R01322. No gene is listed for this step.
13) (3S)-Citryl-CoA <=> Oxaloacetate + Acetyl-CoA. Reaction R00354. No gene is listed for this step.

## Ethylmalonyl pathway (module M00373, partly present)
1) Acetyl-CoA <=> Acetoacetyl-CoA. 2 Acetyl-CoA <=> CoA + Acetoacetyl-CoA (R00238, EC 2.3.1.16, 2.3.1.9). Catalysed by acetyl-CoA C-acetyltransferase: K426_00810, K426_03390, K426_08965, K426_10315, K426_12265, K426_13230, K426_13815, K426_14160, K426_16170, K426_22604, K426_23004, K426_23099, K426_23459, K426_23554, K426_23909, K426_25009, K426_28095, K426_28415.
2) Acetoacetyl-CoA <=> (R)-3-Hydroxybutanoyl-CoA. (R)-3-Hydroxybutanoyl-CoA + NADP+ <=> Acetoacetyl-CoA + NADPH + H+ (R01977, EC 1.1.1.36). Catalysed by acetoacetyl-CoA reductase: K426_10310, K426_10325, K426_17530.
3) (R)-3-Hydroxybutanoyl-CoA <=> Crotonoyl-CoA. Reaction R03027. No gene is listed for this step.
4) Crotonoyl-CoA <=> (2S)-Ethylmalonyl-CoA. Reaction R09291. No gene is listed for this step.
5) (2S)-Ethylmalonyl-CoA <=> (2R)-Ethylmalonyl-CoA (R09979, EC 5.1.99.1). Catalysed by methylmalonyl-CoA/ethylmalonyl-CoA epimerase: K426_09225, K426_23979.
6) (2R)-Ethylmalonyl-CoA <=> (2S)-Methylsuccinyl-CoA. Reaction R09292. No gene is listed for this step.
7) (2S)-Methylsuccinyl-CoA <=> 2-Methylfumaryl-CoA. (2S)-Methylsuccinyl-CoA + Electron-transferring flavoprotein <=> 2-Methylfumaryl-CoA + Reduced electron-transferring flavoprotein (R09293, EC 1.3.8.12). Catalysed by (2S)-methylsuccinyl-CoA dehydrogenase: K426_13845.
8) 2-Methylfumaryl-CoA <=> L-erythro-3-Methylmalyl-CoA. Reaction R05076. No gene is listed for this step.
9) L-erythro-3-Methylmalyl-CoA <=> Propanoyl-CoA + Glyoxylate. Reaction R00934. No gene is listed for this step.
10) Glyoxylate <=> L-Malyl-CoA. Reaction R00473. No gene is listed for this step.
11) L-Malyl-CoA <=> (S)-Malate. L-Malyl-CoA + H2O <=> (S)-Malate + CoA (R10612, EC 3.1.2.30). Catalysed by (3S)-malyl-CoA thioesterase: K426_06735.
12) From the product of step 9: Propanoyl-CoA <=> (S)-Methylmalonyl-CoA. ATP + Propanoyl-CoA + HCO3- <=> ADP + Orthophosphate + (S)-Methylmalonyl-CoA (R01859, EC 6.4.1.3). Catalysed by propionyl-CoA carboxylase alpha subunit: K426_09240; propionyl-CoA carboxylase beta subunit: K426_09220.
13) (S)-Methylmalonyl-CoA <=> (R)-Methylmalonyl-CoA. (R)-Methylmalonyl-CoA <=> (S)-Methylmalonyl-CoA (R02765, EC 5.1.99.1). Catalysed by methylmalonyl-CoA/ethylmalonyl-CoA epimerase: K426_09225, K426_23979.
14) (R)-Methylmalonyl-CoA <=> Succinyl-CoA (R00833, EC 5.4.99.2). Catalysed by methylmalonyl-CoA mutase: K426_09230.

## Trans-cinnamate degradation, trans-cinnamate => acetyl-CoA (module M00545, partly present)
1) trans-Cinnamate <=> cis-3-(3-Carboxyethenyl)-3,5-cyclohexadiene-1,2-diol. trans-Cinnamate + Oxygen + NADH + H+ <=> cis-3-(3-Carboxyethenyl)-3,5-cyclohexadiene-1,2-diol + NAD+ (R06783, EC 1.14.12.19). Catalysed by 3-phenylpropionate/trans-cinnamate dioxygenase ferredoxin reductase component: K426_08890, K426_22114; 3-phenylpropionate/trans-cinnamate dioxygenase ferredoxin component: K426_28220, K426_28400.
2) cis-3-(3-Carboxyethenyl)-3,5-cyclohexadiene-1,2-diol <=> trans-2,3-Dihydroxycinnamate. cis-3-(3-Carboxyethenyl)-3,5-cyclohexadiene-1,2-diol + NAD+ <=> trans-2,3-Dihydroxycinnamate + NADH + H+ (R06785, EC 1.3.1.87). Catalysed by 2,3-dihydroxy-2,3-dihydrophenylpropionate dehydrogenase: K426_22019.
3) From the substrate of step 1: trans-Cinnamate => trans-3-Hydroxycinnamate. Reaction R06781. No gene is listed for this step.
4) trans-3-Hydroxycinnamate <=> trans-2,3-Dihydroxycinnamate. Reaction R06787. No gene is listed for this step.
5) trans-2,3-Dihydroxycinnamate <=> 2-Hydroxy-6-ketononatrienedioate. trans-2,3-Dihydroxycinnamate + Oxygen <=> 2-Hydroxy-6-ketononatrienedioate (R06788, EC 1.13.11.16). Catalysed by 2,3-dihydroxyphenylpropionate 1,2-dioxygenase: mhpB (K426_04870), mhpB (K426_12685), mhpB (K426_18710).
6) 2-Hydroxy-6-ketononatrienedioate <=> 2-Hydroxy-2,4-pentadienoate. 2-Hydroxy-6-ketononatrienedioate + H2O <=> 2-Hydroxy-2,4-pentadienoate + Fumarate (R06789, EC 3.7.1.14). Catalysed by 2-hydroxy-6-oxonona-2,4-dienedioate hydrolase: K426_04865, K426_12680, K426_15850, K426_18715.
7) 2-Hydroxy-2,4-pentadienoate <=> 4-Hydroxy-2-oxopentanoate. 2-Hydroxy-2,4-pentadienoate + H2O <=> 4-Hydroxy-2-oxopentanoate (R02601, EC 4.2.1.80). Catalysed by 2-keto-4-pentenoate hydratase: K426_04850, K426_12665, K426_15815.
8) 4-Hydroxy-2-oxopentanoate <=> Acetaldehyde. Acetaldehyde + Pyruvate <=> 4-Hydroxy-2-oxopentanoate (R00750, EC 4.1.3.39). Catalysed by 4-hydroxy 2-oxovalerate aldolase: K426_04860, K426_12675, K426_22939.
9) Acetaldehyde <=> Acetyl-CoA. Acetaldehyde + CoA + NAD+ <=> Acetyl-CoA + NADH + H+ (R00228, EC 1.2.1.10). Catalysed by acetaldehyde dehydrogenase: K426_04855, K426_12670, K426_22934.

## F420 biosynthesis, archaea (module M00378, partly present)
1) 5-Amino-6-(1-D-ribitylamino)uracil <=> 5-Amino-5-(4-hydroxybenzyl)-6-(D-ribitylimino)-5,6-dihydrouracil. 5-Amino-6-(1-D-ribitylamino)uracil + L-Tyrosine + S-Adenosyl-L-methionine <=> 5-Amino-5-(4-hydroxybenzyl)-6-(D-ribitylimino)-5,6-dihydrouracil + Iminoglycine + L-Methionine + 5'-Deoxyadenosine (R12161, EC 2.5.1.147). Catalysed by FO synthase: fbiC (K426_12255), fbiC (K426_23844).
2) 5-Amino-5-(4-hydroxybenzyl)-6-(D-ribitylimino)-5,6-dihydrouracil <=> 7,8-Didemethyl-8-hydroxy-5-deazariboflavin. 5-Amino-5-(4-hydroxybenzyl)-6-(D-ribitylimino)-5,6-dihydrouracil + S-Adenosyl-L-methionine <=> 7,8-Didemethyl-8-hydroxy-5-deazariboflavin + Ammonia + L-Methionine + 5'-Deoxyadenosine (R12162, EC 4.3.1.32). Catalysed by FO synthase: fbiC.
3) New starting compound: (2S)-2-Phospholactate <=> (2S)-Lactyl-2-diphospho-5'-guanosine. (2S)-2-Phospholactate + GTP <=> (2S)-Lactyl-2-diphospho-5'-guanosine + Diphosphate (R09397, EC 2.7.7.68). Catalysed by 2-phospho-L-lactate/phosphoenolpyruvate guanylyltransferase: K426_20940.
4) (2S)-Lactyl-2-diphospho-5'-guanosine + 7,8-Didemethyl-8-hydroxy-5-deazariboflavin <=> Coenzyme F420-0. 7,8-Didemethyl-8-hydroxy-5-deazariboflavin + (2S)-Lactyl-2-diphospho-5'-guanosine <=> Coenzyme F420-0 + GMP (R09398, EC 2.7.8.28). Catalysed by LPPG:FO 2-phospho-L-lactate transferase: K426_20935.
5) Coenzyme F420-0 <=> Coenzyme F420-1. Coenzyme F420-0 + GTP + L-Glutamate <=> Coenzyme F420-1 + GDP + Orthophosphate (R09399, EC 6.3.2.31). Catalysed by coenzyme F420-0:L-glutamate ligase / coenzyme F420-1:gamma-L-glutamate ligase: K426_20930.
6) Coenzyme F420-1 <=> Coenzyme F420. Coenzyme F420-1 + GTP + L-Glutamate <=> Coenzyme F420 + GDP + Orthophosphate (R09400, EC 6.3.2.34). Catalysed by coenzyme F420-0:L-glutamate ligase / coenzyme F420-1:gamma-L-glutamate ligase: K426_20930.

## Dimethylsulfoniopropionate (DMSP) degradation, demethylation pathway, DMSP => methanethiol (module M00990, partly present)
1) S,S-Dimethyl-beta-propiothetin <=> 3-(Methylthio)propanoate. Reaction R10333. No gene is listed for this step.
2) 3-(Methylthio)propanoate <=> 3-(Methylthio)propanoyl-CoA. ATP + 3-(Methylthio)propanoate + CoA <=> AMP + Diphosphate + 3-(Methylthio)propanoyl-CoA (R10820, EC 6.2.1.44). Catalysed by 3-(methylthio)propionyl---CoA ligase: K426_17075.
3) 3-(Methylthio)propanoyl-CoA <=> 3-(Methylthio)acryloyl-CoA. 3-(Methylthio)propanoyl-CoA + Acceptor <=> 3-(Methylthio)acryloyl-CoA + Reduced acceptor (R11130, EC 1.3.99.41). Catalysed by 3-(methylsulfanyl)propanoyl-CoA dehydrogenase: K426_17660, K426_23109.
4) 3-(Methylthio)acryloyl-CoA <=> Methanethiol + Acetaldehyde. Reaction R10936. No gene is listed for this step.

## Further reactions
Acetyl-CoA <=> Malonyl-CoA. ATP + Acetyl-CoA + HCO3- <=> ADP + Orthophosphate + Malonyl-CoA (R00742, EC 6.4.1.2). Catalysed by acetyl-CoA carboxylase, biotin carboxylase subunit: K426_06640; acetyl-CoA carboxylase carboxyl transferase subunit alpha: K426_06875; acetyl-CoA carboxylase carboxyl transferase subunit beta: K426_13090; acetyl-CoA carboxylase biotin carboxyl carrier protein: K426_06645.
3-Hydroxypropionyl-CoA <=> Propenoyl-CoA. 3-Hydroxypropionyl-CoA <=> Propenoyl-CoA + H2O (R03045, EC 4.2.1.17). Catalysed by enoyl-CoA hydratase: K426_14135; 3-hydroxyacyl-CoA dehydrogenase / enoyl-CoA hydratase / 3-hydroxybutyryl-CoA epimerase: K426_14165, K426_23904.
2-Methylfumaryl-CoA <=> 3-Methylfumaryl-CoA (R09283, EC 5.4.1.3). Catalysed by 2-methylfumaryl-CoA isomerase: K426_13800.
3-Methylfumaryl-CoA <=> (3S)-Citramalyl-CoA. 3-Methylfumaryl-CoA + H2O <=> (3S)-Citramalyl-CoA (R09282, EC 4.2.1.153). Catalysed by 3-methylfumaryl-CoA hydratase: K426_13805, K426_15975, K426_18725, K426_23319.
Crotonoyl-CoA <=> (S)-3-Hydroxybutanoyl-CoA. (S)-3-Hydroxybutanoyl-CoA <=> Crotonoyl-CoA + H2O (R03026, EC 4.2.1.17). Catalysed by enoyl-CoA hydratase: K426_14135; 3-hydroxyacyl-CoA dehydrogenase / enoyl-CoA hydratase / 3-hydroxybutyryl-CoA epimerase: K426_14165, K426_23904.
(S)-3-Hydroxybutanoyl-CoA <=> Acetoacetyl-CoA. (S)-3-Hydroxybutanoyl-CoA + NAD+ <=> Acetoacetyl-CoA + NADH + H+ (R01975, EC 1.1.1.35). Catalysed by 3-hydroxyacyl-CoA dehydrogenase / enoyl-CoA hydratase / 3-hydroxybutyryl-CoA epimerase: K426_14165, K426_23904; 3-hydroxyacyl-CoA dehydrogenase: K426_00820, K426_12215, K426_23104, K426_25019.
2-Hydroxymuconate <=> gamma-Oxalocrotonate (R03966, EC 5.3.2.6). Catalysed by 4-oxalocrotonate tautomerase: K426_03545, K426_15725.
2-Hydroxy-5-methyl-cis,cis-muconate <=> 2-Oxo-5-methyl-cis-muconate (R05389, EC 5.3.2.6). Catalysed by 4-oxalocrotonate tautomerase: K426_03545, K426_15725.
Oxaloacetate + Acetyl-CoA <=> Citrate. Citrate + CoA <=> Acetyl-CoA + H2O + Oxaloacetate (R00351, EC 2.3.3.1). Catalysed by citrate synthase: K426_08130.
Isocitrate <=> Oxalosuccinate. Isocitrate + NADP+ <=> Oxalosuccinate + NADPH + H+ (R01899, EC 1.1.1.42). Catalysed by isocitrate dehydrogenase: K426_14810.
